A KEGG organism pathway
Organism: Planococcus sp. PAMC 21323 (Prokaryotes > Bacteria > Bacilli > Planococcus)
Projected from a reference pathway through KEGG orthologs, so not all of it need apply to this organism.

Reaction sequence 1 (genes listed for only part of it):
1) Malonyl-[acyl-carrier protein] => Malonyl-[acp] methyl ester. Reaction R09543. No gene is listed for this step.
2) Malonyl-[acp] methyl ester => 3-Ketoglutaryl-[acp] methyl ester. Malonyl-[acp] methyl ester + Malonyl-[acyl-carrier protein] <=> 3-Ketoglutaryl-[acp] methyl ester + CO2 + Acyl-carrier protein (R10115, EC 2.3.1.179). Catalysed by 3-oxoacyl-[acyl-carrier-protein] synthase II: Plano_2113.
3) 3-Ketoglutaryl-[acp] methyl ester => 3-Hydroxyglutaryl-[acp] methyl ester. 3-Ketoglutaryl-[acp] methyl ester + NADPH + H+ <=> 3-Hydroxyglutaryl-[acp] methyl ester + NADP+ (R10116, EC 1.1.1.100). Catalysed by 3-oxoacyl-[acyl-carrier protein] reductase: Plano_0624, Plano_1863, Plano_1921, Plano_0300, Plano_0719.
4) 3-Hydroxyglutaryl-[acp] methyl ester => Enoylglutaryl-[acp] methyl ester. 3-Hydroxyglutaryl-[acp] methyl ester <=> Enoylglutaryl-[acp] methyl ester + H2O (R10117, EC 4.2.1.59). Catalysed by 3-hydroxyacyl-[acyl-carrier-protein] dehydratase: Plano_2387.
5) Enoylglutaryl-[acp] methyl ester => Glutaryl-[acp] methyl ester. Enoylglutaryl-[acp] methyl ester + NADPH + H+ <=> Glutaryl-[acp] methyl ester + NADP+ (R10118, EC 1.3.1.10). Catalysed by enoyl-[acyl-carrier protein] reductase I: Plano_2086.
6) Glutaryl-[acp] methyl ester => 3-Ketopimeloyl-[acp] methyl ester. Glutaryl-[acp] methyl ester + Malonyl-[acyl-carrier protein] <=> 3-Ketopimeloyl-[acp] methyl ester + CO2 + Acyl-carrier protein (R10119, EC 2.3.1.179). Catalysed by 3-oxoacyl-[acyl-carrier-protein] synthase II: Plano_2113.
7) 3-Ketopimeloyl-[acp] methyl ester => 3-Hydroxypimeloyl-[acp] methyl ester. 3-Ketopimeloyl-[acp] methyl ester + NADPH + H+ <=> 3-Hydroxypimeloyl-[acp] methyl ester + NADP+ (R10120, EC 1.1.1.100). Catalysed by 3-oxoacyl-[acyl-carrier protein] reductase: Plano_0624, Plano_1863, Plano_1921, Plano_0300, Plano_0719.
8) 3-Hydroxypimeloyl-[acp] methyl ester => Enoylpimeloyl-[acp] methyl ester. 3-Hydroxypimeloyl-[acp] methyl ester <=> Enoylpimeloyl-[acp] methyl ester + H2O (R10121, EC 4.2.1.59). Catalysed by 3-hydroxyacyl-[acyl-carrier-protein] dehydratase: Plano_2387.
9) Enoylpimeloyl-[acp] methyl ester => Pimeloyl-[acyl-carrier protein] methyl ester. Enoylpimeloyl-[acp] methyl ester + NADPH + H+ <=> Pimeloyl-[acyl-carrier protein] methyl ester + NADP+ (R10122, EC 1.3.1.10). Catalysed by enoyl-[acyl-carrier protein] reductase I: Plano_2086.
10) Pimeloyl-[acyl-carrier protein] methyl ester => Pimeloyl-[acyl-carrier protein]. Reaction R09725. No gene is listed for this step.

Further reactions:
- Pimeloyl-[acyl-carrier protein] => 8-Amino-7-oxononanoate. Pimeloyl-[acyl-carrier protein] + L-Alanine <=> 8-Amino-7-oxononanoate + Acyl-carrier protein + CO2 (R10124, EC 2.3.1.47). Catalysed by 8-amino-7-oxononanoate synthase: Plano_2979.
- Pimeloyl-CoA => 8-Amino-7-oxononanoate. Pimeloyl-CoA + L-Alanine <=> 8-Amino-7-oxononanoate + CoA + CO2 (R03210, EC 2.3.1.47). Catalysed by 8-amino-7-oxononanoate synthase: Plano_2979.
- Biotin => Biotinyl-5'-AMP. ATP + Biotin <=> Diphosphate + Biotinyl-5'-AMP (R01074, EC 6.3.4.15). Catalysed by BirA family transcriptional regulator, biotin operon repressor / biotin---[acetyl-CoA-carboxylase] ligase: Plano_1765.
- Biotinyl-5'-AMP => Holo-[carboxylase]. Biotinyl-5'-AMP + Apo-[carboxylase] <=> AMP + Holo-[carboxylase] (R05145, EC 6.3.4.15). Catalysed by BirA family transcriptional regulator, biotin operon repressor / biotin---[acetyl-CoA-carboxylase] ligase: Plano_1765.

The pathway described above: Biotin metabolism - Planococcus sp. PAMC 21323
KEGG pathway pln00780
Class: Metabolism > Metabolism of cofactors and vitamins

Biotin (vitamin H or vitamin B7) is the essential cofactor of biotin-dependent carboxylases, such as pyruvate carboxylase and acetyl-CoA carboxylase. Mammals cannot synthesize biotin, while in bacteria, fungi, and plants it is synthesized from pimelate thioester through different pathways. In E. coli and many organisms, pimelate thioester is derived from malonyl-ACP. The pathway starts with the methylation to malonyl-ACP methyl ester, followed by the fatty acid chain elongation cycle to form pimeloyl-ACP methyl ester, which is then demethylated to form pimeloyl-ACP. Pimeloyl-ACP is converted to biotin through the final four steps in the biotin bicyclic ring assembly, which are conserved among biotin-producing organisms. In B. subtilis, biotin is derived from pimeloyl-ACP formed by oxidative cleavage of long-chain acyl-ACPs. Some bacteria synthesize biotin from pimeloyl-CoA derived from pimelate. Biotin is covalently attached to biotin-dependent carboxylase by biotin protein ligase, also known as holocarboxylase synthase in mammals, to form an active holocarboxylase. After degradation of the biotinylated carboxylase into biocytin, it is further degraded by biotinidase to release free biotin, which is recycled in holocarboxylase synthesis. Biotin is catabolized by beta-oxidation of the valeric acid side chain or oxidation of sulfur in the heterocyclic ring.
